Fructose and mannose metabolism in Latilactobacillus curvatus
Subsystem of Latilactobacillus_curvatus_ELA214061_testmultiplegenomes (TheMEMOLab/SalmonMicrobialGenomeAtlas_SMGA), a genome-scale metabolic model of Latilactobacillus curvatus. It holds 4 reactions and 5 genes.
The model file names no subsystems; reactions are grouped by the subsystem or pathway that their identifiers have in BiGG, VMH, KEGG or MetaCyc, so a group may be only a fragment of its pathway.

- D-Mannose 6-phosphate ⇌ D-Mannose 1-phosphate in the cytosol. D mannose 6 phosphate 1 6 phosphomutase (EC 5.4.2.8), encoded by Latilactobacillus_curvatus_ELA214061__testmultiplegenomes.RAST.CDS.987.
- ATP + D-Fructose 1-phosphate → ADP + H+ + D-Fructose 1,6-bisphosphate in the cytosol. ATP D fructose 1 phosphate 6 phosphotransferase (EC 2.7.1.56), encoded by Latilactobacillus_curvatus_ELA214061__testmultiplegenomes.RAST.CDS.1780.
- D-Fructose 1-phosphate ⇌ Dihydroxyacetone phosphate + D-Glyceraldehyde in the cytosol. D Fructose 1 phosphate D glyceraldehyde 3 phosphate lyase (EC 4.1.2.13), encoded by Latilactobacillus_curvatus_ELA214061__testmultiplegenomes.RAST.CDS.1423.
- L Sorbose + nprsphis ⇌ srbL1p + phis in the cytosol. Protein Npai phosphohistidine sugar Npai phosphotransferase (EC 2.7.1.69), encoded by Latilactobacillus_curvatus_ELA214061__testmultiplegenomes.RAST.CDS.1697 or Latilactobacillus_curvatus_ELA214061__testmultiplegenomes.RAST.CDS.211.

Genes: Latilactobacillus_curvatus_ELA214061__testmultiplegenomes.RAST.CDS.987, Latilactobacillus_curvatus_ELA214061__testmultiplegenomes.RAST.CDS.1780, Latilactobacillus_curvatus_ELA214061__testmultiplegenomes.RAST.CDS.1423, Latilactobacillus_curvatus_ELA214061__testmultiplegenomes.RAST.CDS.1697, Latilactobacillus_curvatus_ELA214061__testmultiplegenomes.RAST.CDS.211